# Microbial metabolism in diverse environments - Mollisia scopiformis (part 2 of 2)
KEGG pathway psco01120
Organism: Mollisia scopiformis (Eukaryotes > Fungi > Ascomycetes > Leotiomycetes)
Projected from a reference pathway through KEGG orthologs, so not all of it need apply to this organism.

Further reactions
- Uroporphyrinogen III <=> Precorrin 2. 2 S-Adenosyl-L-methionine + Uroporphyrinogen III <=> 2 S-Adenosyl-L-homocysteine + Precorrin 2 (R03194, EC 2.1.1.107). Catalysed by uroporphyrin-III C-methyltransferase: LY89DRAFT_784846.
- Precorrin 2 <=> Sirohydrochlorin. Precorrin 2 + NAD+ <=> Sirohydrochlorin + NADH + H+ (R03947, EC 1.3.1.76). Catalysed by precorrin-2 dehydrogenase / sirohydrochlorin ferrochelatase: LY89DRAFT_84129.
- Isocitrate <=> Glyoxylate. Isocitrate <=> Succinate + Glyoxylate (R00479, EC 4.1.3.1). Catalysed by isocitrate/methylisocitrate lyase: LY89DRAFT_587305, LY89DRAFT_616532, LY89DRAFT_693475, LY89DRAFT_696922, LY89DRAFT_705257.
- Isocitrate <=> 2-Oxoglutarate. Isocitrate + NAD+ <=> 2-Oxoglutarate + CO2 + NADH + H+ (R00709, EC 1.1.1.41). Catalysed by isocitrate dehydrogenase (NAD+): LY89DRAFT_689618, LY89DRAFT_714514.
- 3-Phospho-D-glycerate <=> 3-Phosphonooxypyruvate. 3-Phospho-D-glycerate + NAD+ <=> 3-Phosphonooxypyruvate + NADH + H+ (R01513, EC 1.1.1.95). Catalysed by D-3-phosphoglycerate dehydrogenase / 2-oxoglutarate reductase: LY89DRAFT_473835, LY89DRAFT_756891.
- D-Fructose 6-phosphate <=> D-Erythrose 4-phosphate. D-Fructose 6-phosphate + Orthophosphate <=> Acetyl phosphate + D-Erythrose 4-phosphate + H2O (R00761, EC 4.1.2.22). Catalysed by xylulose-5-phosphate/fructose-6-phosphate phosphoketolase: LY89DRAFT_20381, LY89DRAFT_639643.
- D-Ribose 5-phosphate <=> 5-Phospho-alpha-D-ribose 1-diphosphate. ATP + D-Ribose 5-phosphate <=> AMP + 5-Phospho-alpha-D-ribose 1-diphosphate (R01049, EC 2.7.6.1). Catalysed by ribose-phosphate pyrophosphokinase: LY89DRAFT_589601, LY89DRAFT_648570, LY89DRAFT_651664.
- L-Pipecolate <=> (S)-2,3,4,5-Tetrahydropyridine-2-carboxylate. L-Pipecolate + Oxygen <=> (S)-2,3,4,5-Tetrahydropyridine-2-carboxylate + Hydrogen peroxide (R02204, EC 1.5.3.7). Catalysed by sarcosine oxidase / L-pipecolate oxidase: LY89DRAFT_652452, LY89DRAFT_656773, LY89DRAFT_687101, LY89DRAFT_715859, LY89DRAFT_728368, LY89DRAFT_736888, LY89DRAFT_741083, LY89DRAFT_742695, LY89DRAFT_782382, LY89DRAFT_787229.
- Hydrogen sulfide + O-Acetyl-L-serine <=> Acetate + L-Cysteine. O-Acetyl-L-serine + Hydrogen sulfide <=> L-Cysteine + Acetate (R00897, EC 2.5.1.47). Catalysed by cysteine synthase: LY89DRAFT_776674, LY89DRAFT_781692; O-acetylhomoserine/O-acetylserine sulfhydrylase: LY89DRAFT_688984, LY89DRAFT_692177.
- L-Serine <=> 5,10-Methylenetetrahydromethanopterin. L-Serine + 5,6,7,8-Tetrahydromethanopterin <=> 5,10-Methylenetetrahydromethanopterin + Glycine + H2O (R09099, EC 2.1.2.1). Catalysed by glycine hydroxymethyltransferase: LY89DRAFT_649169, LY89DRAFT_688445.
- 2-Phospho-D-glycerate <=> 3-Phospho-D-glycerate (R01518, EC 5.4.2.12). Catalysed by 2,3-bisphosphoglycerate-independent phosphoglycerate mutase: LY89DRAFT_626113.
- alpha-D-Glucose 6-phosphate <=> beta-D-Fructose 6-phosphate (R02740, EC 5.3.1.9). Catalysed by glucose-6-phosphate isomerase: LY89DRAFT_675329.
- Phenylacetic acid <=> 2-Hydroxyphenylacetate. Phenylacetic acid + [Reduced NADPH---hemoprotein reductase] + Oxygen <=> 2-Hydroxyphenylacetate + [Oxidized NADPH---hemoprotein reductase] + H2O (R05487, EC 1.14.14.54). Catalysed by phenylacetate 2-hydroxylase: LY89DRAFT_640579, LY89DRAFT_698231.
- Homogentisate <=> 4-Maleylacetoacetate. Homogentisate + Oxygen <=> 4-Maleylacetoacetate (R02519, EC 1.13.11.5). Catalysed by homogentisate 1,2-dioxygenase: LY89DRAFT_573869, LY89DRAFT_611135, LY89DRAFT_656190, LY89DRAFT_688794, LY89DRAFT_689015, LY89DRAFT_701440, LY89DRAFT_719797.
- 4-Maleylacetoacetate <=> 4-Fumarylacetoacetate (R03181, EC 5.2.1.2). Catalysed by maleylacetoacetate isomerase: LY89DRAFT_541539, LY89DRAFT_692161.
- 2,5-Dihydroxybenzoate <=> Maleylpyruvate. 2,5-Dihydroxybenzoate + Oxygen <=> Maleylpyruvate (R02656, EC 1.13.11.4). Catalysed by gentisate 1,2-dioxygenase: LY89DRAFT_684927.
- 3-Fumarylpyruvate <=> Fumarate + Pyruvate. 3-Fumarylpyruvate + H2O <=> Fumarate + Pyruvate (R01085, EC 3.7.1.5). Catalysed by acylpyruvate hydrolase: LY89DRAFT_575389.
- Benzoate <=> 4-Hydroxybenzoate. Benzoate + [Reduced NADPH---hemoprotein reductase] + Oxygen <=> 4-Hydroxybenzoate + [Oxidized NADPH---hemoprotein reductase] + H2O (R01295, EC 1.14.14.92). Catalysed by benzoate 4-monooxygenase: LY89DRAFT_606417, LY89DRAFT_689095, LY89DRAFT_720118.
- Formate <=> CO2. Formate + NAD+ <=> H+ + CO2 + NADH (R00519, EC 1.17.1.9). Catalysed by formate dehydrogenase: LY89DRAFT_688711.
- Formaldehyde <=> S-(Hydroxymethyl)glutathione. Glutathione + Formaldehyde <=> S-(Hydroxymethyl)glutathione (R06982, EC 4.4.1.22). Catalysed by S-(hydroxymethyl)glutathione synthase: LY89DRAFT_687122.
- S-(Hydroxymethyl)glutathione <=> S-Formylglutathione. S-(Hydroxymethyl)glutathione + NAD+ <=> S-Formylglutathione + NADH + H+ (R06983, EC 1.1.1.284). Catalysed by S-(hydroxymethyl)glutathione dehydrogenase / alcohol dehydrogenase: LY89DRAFT_684316.
- S-Formylglutathione <=> Formate. S-Formylglutathione + H2O <=> Formate + Glutathione (R00527, EC 3.1.2.12). Catalysed by S-formylglutathione hydrolase: LY89DRAFT_665394.
- 5-Methyltetrahydrofolate <=> 5,10-Methylenetetrahydrofolate. 5-Methyltetrahydrofolate + NADP+ <=> 5,10-Methylenetetrahydrofolate + NADPH + H+ (R01224, EC 1.5.1.53). Catalysed by methylenetetrahydrofolate reductase (NADPH): LY89DRAFT_718062, LY89DRAFT_769751.
- D-Gluconic acid <=> 6-Phospho-D-gluconate. ATP + D-Gluconic acid <=> ADP + 6-Phospho-D-gluconate (R01737, EC 2.7.1.12). Catalysed by gluconokinase: LY89DRAFT_682315, LY89DRAFT_683593.
- 2-Dehydro-3-deoxy-D-gluconate <=> (4S)-4,6-Dihydroxy-2,5-dioxohexanoate. 2-Dehydro-3-deoxy-D-gluconate + NAD+ <=> (4S)-4,6-Dihydroxy-2,5-dioxohexanoate + NADH + H+ (R01542, EC 1.1.1.127). Catalysed by 2-dehydro-3-deoxy-D-gluconate 5-dehydrogenase: LY89DRAFT_680741.
- Xanthine <=> Urate. Xanthine + NAD+ + H2O <=> Urate + NADH + H+ (R02103, EC 1.17.1.4). Catalysed by xanthine dehydrogenase/oxidase: LY89DRAFT_706582, LY89DRAFT_781300.
- Urate <=> 5-Hydroxyisourate. Urate + Oxygen + H2O <=> 5-Hydroxyisourate + Hydrogen peroxide (R02106, EC 1.7.3.3). Catalysed by urate oxidase: LY89DRAFT_688903.
- 5-Hydroxyisourate <=> 5-Hydroxy-2-oxo-4-ureido-2,5-dihydro-1H-imidazole-5-carboxylate. 5-Hydroxyisourate + H2O <=> 5-Hydroxy-2-oxo-4-ureido-2,5-dihydro-1H-imidazole-5-carboxylate (R06601, EC 3.5.2.17). Catalysed by 5-hydroxyisourate hydrolase: LY89DRAFT_648266.
- (S)-Allantoin <=> Allantoate. (S)-Allantoin + H2O <=> Allantoate (R02425, EC 3.5.2.5). Catalysed by allantoinase: LY89DRAFT_409921.
- Allantoate <=> (S)-Ureidoglycolate + Urea. Allantoate + H2O <=> (S)-Ureidoglycolate + Urea (R02422, EC 3.5.3.4). Catalysed by allantoicase: LY89DRAFT_686242.
- Urea <=> Cyanamide. Urea <=> Cyanamide + H2O (R00778, EC 4.2.1.69). Catalysed by cyanamide hydratase: LY89DRAFT_639639.
- Urea <=> HCO3- + Ammonia. Urea + 2 H2O <=> HCO3- + 2 Ammonia (R13420, EC 3.5.1.5). Catalysed by urease: LY89DRAFT_658518.
- Ammonia <=> L-Glutamine. ATP + L-Glutamate + Ammonia <=> ADP + Orthophosphate + L-Glutamine (R00253, EC 6.3.1.2). Catalysed by glutamine synthetase: LY89DRAFT_684093, LY89DRAFT_693618.
- 1,3,7-Trimethyluric acid <=> 3,6,8-Trimethylallantoin. 1,3,7-Trimethyluric acid + Oxygen + 2 H2O <=> 3,6,8-Trimethylallantoin + CO2 + Hydrogen peroxide (R07981, EC 1.7.3.3). Catalysed by urate oxidase: LY89DRAFT_688903.
- Acrylic acid <=> Acrylamide. Acrylic acid + Ammonia <=> Acrylamide + H2O (R05551, EC 3.5.1.4). Catalysed by amidase: LY89DRAFT_135935, LY89DRAFT_25621, LY89DRAFT_596444, LY89DRAFT_599681, LY89DRAFT_617419, LY89DRAFT_629688, LY89DRAFT_632449, LY89DRAFT_639168, LY89DRAFT_646707, LY89DRAFT_673656, LY89DRAFT_679936, LY89DRAFT_689734, LY89DRAFT_690351, LY89DRAFT_704645, LY89DRAFT_716878, LY89DRAFT_719587, LY89DRAFT_735059, LY89DRAFT_738284, LY89DRAFT_748175, LY89DRAFT_778091, LY89DRAFT_778485, LY89DRAFT_782352, LY89DRAFT_783805, LY89DRAFT_783806, LY89DRAFT_784254, LY89DRAFT_786303, LY89DRAFT_787903.
- Sulfate <=> Adenylyl sulfate. ADP + Sulfate <=> Orthophosphate + Adenylyl sulfate (R00530, EC 2.7.7.5). Catalysed by sulfate adenylyltransferase (ADP) / ATP adenylyltransferase: LY89DRAFT_428380.
- 3'-Phosphoadenylyl sulfate <=> Adenylyl sulfate. 3'-Phosphoadenylyl sulfate + H2O <=> Adenylyl sulfate + Orthophosphate (R00508, EC 3.1.3.7). Catalysed by 3'(2'), 5'-bisphosphate nucleotidase: LY89DRAFT_574474, LY89DRAFT_684965.
- Sulfite <=> Sulfate. Sulfite + Oxygen + H2O <=> Sulfate + Hydrogen peroxide (R00533, EC 1.8.3.1). Catalysed by sulfite oxidase: LY89DRAFT_568021, LY89DRAFT_574783.
- O-Succinyl-L-homoserine + Hydrogen sulfide <=> L-Homocysteine + Succinate (R01288, EC 2.5.1.48). Catalysed by cystathionine gamma-synthase: LY89DRAFT_626074, LY89DRAFT_651065.
- Methanol <=> Formaldehyde. Methanol + Oxygen <=> Formaldehyde + Hydrogen peroxide (R00608, EC 1.1.3.13). Catalysed by alcohol oxidase: LY89DRAFT_332428, LY89DRAFT_608108.
- Nitric oxide <=> Nitrous oxide. 2 Nitric oxide + NADH + H+ <=> Nitrous oxide + NAD+ + H2O (R02492, EC 1.7.1.14). Catalysed by fungal nitric oxide reductase: LY89DRAFT_614822.
- Nitric oxide <=> Nitrous oxide. 2 Nitric oxide + NADPH + H+ <=> Nitrous oxide + NADP+ + H2O (R09446, EC 1.7.1.14). Catalysed by fungal nitric oxide reductase: LY89DRAFT_614822.
- Nitric oxide <=> Nitrous oxide. Nitric oxide + Azide <=> Nitrous oxide + Nitrogen (R09808, EC 1.7.1.14). Catalysed by fungal nitric oxide reductase: LY89DRAFT_614822.
- Nitric oxide <=> Nitrous oxide. Nitric oxide + Ammonia <=> Nitrous oxide + H2O (R09809, EC 1.7.1.14). Catalysed by fungal nitric oxide reductase: LY89DRAFT_614822.
- Thiosulfate <=> Sulfite. Thiosulfate + Cyanide ion <=> Sulfite + Thiocyanate (R01931, EC 2.8.1.1). Catalysed by thiosulfate/3-mercaptopyruvate sulfurtransferase: LY89DRAFT_662571.
- D-Glucose 1-phosphate <=> UDP-glucose. UTP + D-Glucose 1-phosphate <=> Diphosphate + UDP-glucose (R00289, EC 2.7.7.9). Catalysed by UTP--glucose-1-phosphate uridylyltransferase: LY89DRAFT_680878.
- UDP-glucose <=> UDP-glucuronate. UDP-glucose + H2O + 2 NAD+ <=> UDP-glucuronate + 2 NADH + 2 H+ (R00286, EC 1.1.1.22). Catalysed by UDPglucose 6-dehydrogenase: LY89DRAFT_148209, LY89DRAFT_734717.
- O-Phospho-L-serine <=> L-Serine. O-Phospho-L-serine + H2O <=> L-Serine + Orthophosphate (R00582, EC 3.1.3.3). Catalysed by phosphoserine phosphatase: LY89DRAFT_686831.
- Ethanol <=> Acetaldehyde. Ethanol + NADP+ <=> Acetaldehyde + NADPH + H+ (R00746, EC 1.1.1.2). Catalysed by alcohol dehydrogenase (NADP+): LY89DRAFT_418273, LY89DRAFT_583501, LY89DRAFT_594127, LY89DRAFT_597243, LY89DRAFT_601084, LY89DRAFT_723397, LY89DRAFT_771237.
- Ethanol <=> Acetaldehyde. Ethanol + NAD+ <=> Acetaldehyde + NADH + H+ (R00754, EC 1.1.1.1). Catalysed by S-(hydroxymethyl)glutathione dehydrogenase / alcohol dehydrogenase: LY89DRAFT_684316; alcohol dehydrogenase, propanol-preferring: LY89DRAFT_501835, LY89DRAFT_594936, LY89DRAFT_611685, LY89DRAFT_636274, LY89DRAFT_680480, LY89DRAFT_687066, LY89DRAFT_693026, LY89DRAFT_699606, LY89DRAFT_701993, LY89DRAFT_765982.
- D-Fructose 1-phosphate <=> Glycerone phosphate. D-Fructose 1-phosphate <=> Glycerone phosphate + D-Glyceraldehyde (R02568, EC 4.1.2.13). Catalysed by fructose-bisphosphate aldolase, class II: LY89DRAFT_486003, LY89DRAFT_616898, LY89DRAFT_691296, LY89DRAFT_774920.
- alpha-D-Glucose <=> beta-D-Glucose (R01602, EC 5.1.3.3). Catalysed by aldose 1-epimerase: LY89DRAFT_655732, LY89DRAFT_712408, LY89DRAFT_721369.
- D-Glucono-1,5-lactone <=> D-Gluconic acid. D-Glucono-1,5-lactone + H2O <=> D-Gluconic acid (R01519, EC 3.1.1.17). Catalysed by gluconolactonase: LY89DRAFT_647253, LY89DRAFT_685065, LY89DRAFT_722871.
- beta-D-Glucose <=> beta-D-Glucose 6-phosphate. ATP + beta-D-Glucose <=> ADP + beta-D-Glucose 6-phosphate (R01600, EC 2.7.1.1). Catalysed by hexokinase: LY89DRAFT_445271, LY89DRAFT_502572, LY89DRAFT_680317.
- alpha-D-Glucose <=> alpha-D-Glucose 6-phosphate. ATP + alpha-D-Glucose <=> ADP + alpha-D-Glucose 6-phosphate (R01786, EC 2.7.1.1). Catalysed by hexokinase: LY89DRAFT_445271, LY89DRAFT_502572, LY89DRAFT_680317.
- D-Glucose 1-phosphate <=> alpha-D-Glucose 6-phosphate (R00959, EC 5.4.2.2). Catalysed by phosphoglucomutase: LY89DRAFT_347385.
- myo-Inositol <=> 2,4,6/3,5-Pentahydroxycyclohexanone. myo-Inositol + NAD+ <=> 2,4,6/3,5-Pentahydroxycyclohexanone + NADH + H+ (R01183, EC 1.1.1.18). Catalysed by myo-inositol 2-dehydrogenase / D-chiro-inositol 1-dehydrogenase: LY89DRAFT_745392.
- Benzoyl phosphate <=> Benzoate. Benzoyl phosphate + H2O <=> Benzoate + Orthophosphate (R01421, EC 3.6.1.7). Catalysed by acylphosphatase: LY89DRAFT_586392.
- Pyridoxine <=> Pyridoxal. Pyridoxine + NADP+ <=> Pyridoxal + NADPH + H+ (R01708, EC 1.1.1.65). Catalysed by pyridoxine 4-dehydrogenase: LY89DRAFT_594266, LY89DRAFT_630315.
- Pyridoxamine <=> Pyridoxal. Pyridoxamine + H2O + Oxygen <=> Pyridoxal + Ammonia + Hydrogen peroxide (R01710, EC 1.4.3.5). Catalysed by pyridoxamine 5'-phosphate oxidase: LY89DRAFT_685245, LY89DRAFT_743877.
- Pyridoxine <=> Pyridoxal. Pyridoxine + Oxygen <=> Pyridoxal + Hydrogen peroxide (R01711, EC 1.4.3.5). Catalysed by pyridoxamine 5'-phosphate oxidase: LY89DRAFT_685245, LY89DRAFT_743877.
- L-Homoserine <=> O-Phospho-L-homoserine. ATP + L-Homoserine <=> ADP + O-Phospho-L-homoserine (R01771, EC 2.7.1.39). Catalysed by homoserine kinase: LY89DRAFT_641088.
- O-Phospho-L-homoserine <=> L-Threonine. O-Phospho-L-homoserine + H2O <=> L-Threonine + Orthophosphate (R01466, EC 4.2.3.1). Catalysed by threonine synthase: LY89DRAFT_679907.
- L-Threonine <=> Glycine. L-Threonine <=> Glycine + Acetaldehyde (R00751, EC 4.1.2.48). Catalysed by threonine aldolase: LY89DRAFT_590884, LY89DRAFT_629746, LY89DRAFT_669656, LY89DRAFT_681106, LY89DRAFT_701499.
- L-Homoserine <=> L-Aspartate 4-semialdehyde. L-Homoserine + NAD+ <=> L-Aspartate 4-semialdehyde + NADH + H+ (R01773, EC 1.1.1.3). Catalysed by homoserine dehydrogenase: LY89DRAFT_682288.
- L-Homoserine <=> L-Aspartate 4-semialdehyde. L-Homoserine + NADP+ <=> L-Aspartate 4-semialdehyde + NADPH + H+ (R01775, EC 1.1.1.3). Catalysed by homoserine dehydrogenase: LY89DRAFT_682288.
- L-Homoserine <=> O-Succinyl-L-homoserine. Succinyl-CoA + L-Homoserine <=> CoA + O-Succinyl-L-homoserine (R01777, EC 2.3.1.46). Catalysed by homoserine O-acetyltransferase/O-succinyltransferase: LY89DRAFT_620541, LY89DRAFT_661395.
- Pectin <=> Pectate. Pectin + n H2O <=> n Methanol + Pectate (R02362, EC 3.1.1.11). Catalysed by pectinesterase: LY89DRAFT_658022, LY89DRAFT_745183, LY89DRAFT_781266.
- Pectate <=> Digalacturonate. Pectate + H2O <=> Digalacturonate + Pectate (R02360, EC 3.2.1.15). Catalysed by polygalacturonase: LY89DRAFT_316605, LY89DRAFT_43090, LY89DRAFT_671324, LY89DRAFT_690858, LY89DRAFT_692256, LY89DRAFT_706736, LY89DRAFT_769533, LY89DRAFT_783091.
- Digalacturonate <=> D-Galacturonate. Digalacturonate + H2O <=> 2 D-Galacturonate (R07413, EC 3.2.1.67). Catalysed by galacturan 1,4-alpha-galacturonidase: LY89DRAFT_623230, LY89DRAFT_634670, LY89DRAFT_652893, LY89DRAFT_680378, LY89DRAFT_700738, LY89DRAFT_704508, LY89DRAFT_711852, LY89DRAFT_77356, LY89DRAFT_787898.
- Pectate <=> 4-(4-Deoxy-alpha-D-gluc-4-enuronosyl)-D-galacturonate. Pectate <=> 4-(4-Deoxy-alpha-D-gluc-4-enuronosyl)-D-galacturonate + Pectate (R02361, EC 4.2.2.2). Catalysed by pectate lyase: LY89DRAFT_567489.
- (S)-Lactate <=> Pyruvate. (S)-Lactate + NAD+ <=> Pyruvate + NADH + H+ (R00703, EC 1.1.1.27). Catalysed by L-lactate dehydrogenase: LY89DRAFT_760602, LY89DRAFT_790147.
- L-Rhamnofuranose <=> L-Rhamnono-1,4-lactone. L-Rhamnofuranose + NAD+ <=> L-Rhamnono-1,4-lactone + NADH + H+ (R03942, EC 1.1.1.173). Catalysed by L-rhamnose 1-dehydrogenase: LY89DRAFT_684259, LY89DRAFT_707448.
- L-Rhamnono-1,4-lactone <=> L-Rhamnonate. L-Rhamnono-1,4-lactone + H2O <=> L-Rhamnonate (R03772, EC 3.1.1.65). Catalysed by L-rhamnono-1,4-lactonase: LY89DRAFT_583557.
- L-Rhamnonate <=> 2-Dehydro-3-deoxy-L-rhamnonate. L-Rhamnonate <=> 2-Dehydro-3-deoxy-L-rhamnonate + H2O (R03774, EC 4.2.1.90). Catalysed by L-rhamnonate dehydratase: LY89DRAFT_733019.
- 2-Dehydro-3-deoxy-L-rhamnonate <=> (S)-Lactaldehyde. 2-Dehydro-3-deoxy-L-rhamnonate <=> (S)-Lactaldehyde + Pyruvate (R02261, EC 4.1.2.53). Catalysed by 2-keto-3-deoxy-L-rhamnonate aldolase: LY89DRAFT_47291, LY89DRAFT_706903.
- 3-Hydroxyphenylacetate <=> Homogentisate. 3-Hydroxyphenylacetate + Oxygen + NADPH + H+ <=> Homogentisate + NADP+ + H2O (R02517, EC 1.14.13.63). Catalysed by 3-hydroxyphenylacetate 6-hydroxylase: LY89DRAFT_302569, LY89DRAFT_594882.
- epsilon-Caprolactone <=> 6-Hydroxyhexanoic acid. epsilon-Caprolactone + H2O <=> 6-Hydroxyhexanoic acid (R03751, EC 3.1.1.17). Catalysed by gluconolactonase: LY89DRAFT_647253, LY89DRAFT_685065, LY89DRAFT_722871.
- 6-Hydroxyhexanoic acid <=> Adipate semialdehyde. 6-Hydroxyhexanoic acid + NADP+ <=> Adipate semialdehyde + NADPH + H+ (R05231, EC 1.1.1.2). Catalysed by alcohol dehydrogenase (NADP+): LY89DRAFT_418273, LY89DRAFT_583501, LY89DRAFT_594127, LY89DRAFT_597243, LY89DRAFT_601084, LY89DRAFT_723397, LY89DRAFT_771237.
- 2-Carboxy-2,5-dihydro-5-oxofuran-2-acetate <=> 3-Carboxy-cis,cis-muconate (R03307, EC 5.5.1.2). Catalysed by 3-carboxy-cis,cis-muconate cycloisomerase: LY89DRAFT_690455.
- D-Allose 6-phosphate <=> D-Allulose 6-phosphate (R09030, EC 5.3.1.6). Catalysed by ribose 5-phosphate isomerase B: LY89DRAFT_684846.
- 3-Hydroxy-3-(4-methylpent-3-en-1-yl)glutaryl-CoA <=> 7-Methyl-3-oxo-6-octenoyl-CoA. 3-Hydroxy-3-(4-methylpent-3-en-1-yl)glutaryl-CoA <=> 7-Methyl-3-oxo-6-octenoyl-CoA + Acetate (R08090, EC 4.1.3.4). Catalysed by hydroxymethylglutaryl-CoA lyase: LY89DRAFT_699240.
- 3-Hydroxy-5-methylhex-4-enoyl-CoA <=> 5-Methyl-3-oxo-4-hexenoyl-CoA. 3-Hydroxy-5-methylhex-4-enoyl-CoA + NAD+ <=> 5-Methyl-3-oxo-4-hexenoyl-CoA + NADH + H+ (R08094, EC 1.1.1.35). Catalysed by 3-hydroxyacyl-CoA dehydrogenase: LY89DRAFT_730720.
- O-Phospho-L-serine <=> 3-Phosphonooxypyruvate. O-Phospho-L-serine + 2-Oxoglutarate <=> 3-Phosphonooxypyruvate + L-Glutamate (R04173, EC 2.6.1.52). Catalysed by phosphoserine aminotransferase: LY89DRAFT_731324.
- Parathion <=> Paraoxon. Parathion + [Reduced NADPH---hemoprotein reductase] + Oxygen <=> Paraoxon + [Oxidized NADPH---hemoprotein reductase] + Sulfur + H2O (R05259, EC 1.14.14.1). Catalysed by cytochrome P450 / NADPH-cytochrome P450 reductase: LY89DRAFT_647959, LY89DRAFT_688280.
- Chloroacetaldehyde <=> Chloroacetic acid. Chloroacetaldehyde + NAD+ + H2O <=> Chloroacetic acid + NADH + H+ (R05286, EC 1.2.1.3). Catalysed by aldehyde dehydrogenase (NAD+): LY89DRAFT_161533, LY89DRAFT_585609, LY89DRAFT_682744, LY89DRAFT_708059, LY89DRAFT_711660.
- trans-3-Chloro-2-propene-1-ol <=> trans-3-Chloroallyl aldehyde. trans-3-Chloro-2-propene-1-ol + NAD+ <=> trans-3-Chloroallyl aldehyde + NADH + H+ (R05233, EC 1.1.1.1). Catalysed by S-(hydroxymethyl)glutathione dehydrogenase / alcohol dehydrogenase: LY89DRAFT_684316; alcohol dehydrogenase, propanol-preferring: LY89DRAFT_501835, LY89DRAFT_594936, LY89DRAFT_611685, LY89DRAFT_636274, LY89DRAFT_680480, LY89DRAFT_687066, LY89DRAFT_693026, LY89DRAFT_699606, LY89DRAFT_701993, LY89DRAFT_765982.
- trans-3-Chloroallyl aldehyde <=> trans-3-Chloroacrylic acid. trans-3-Chloroallyl aldehyde + H2O <=> trans-3-Chloroacrylic acid + 2 H+ (R05237, EC 1.2.1.3). Catalysed by aldehyde dehydrogenase (NAD+): LY89DRAFT_161533, LY89DRAFT_585609, LY89DRAFT_682744, LY89DRAFT_708059, LY89DRAFT_711660.
- cis-3-Chloro-2-propene-1-ol <=> cis-3-Chloroallyl aldehyde. cis-3-Chloro-2-propene-1-ol + NAD+ <=> cis-3-Chloroallyl aldehyde + NADH + H+ (R05234, EC 1.1.1.1). Catalysed by S-(hydroxymethyl)glutathione dehydrogenase / alcohol dehydrogenase: LY89DRAFT_684316; alcohol dehydrogenase, propanol-preferring: LY89DRAFT_501835, LY89DRAFT_594936, LY89DRAFT_611685, LY89DRAFT_636274, LY89DRAFT_680480, LY89DRAFT_687066, LY89DRAFT_693026, LY89DRAFT_699606, LY89DRAFT_701993, LY89DRAFT_765982.
- cis-3-Chloroallyl aldehyde <=> cis-3-Chloroacrylic acid. cis-3-Chloroallyl aldehyde + H2O <=> cis-3-Chloroacrylic acid + 2 H+ (R05238, EC 1.2.1.3). Catalysed by aldehyde dehydrogenase (NAD+): LY89DRAFT_161533, LY89DRAFT_585609, LY89DRAFT_682744, LY89DRAFT_708059, LY89DRAFT_711660.
- 1-Hydroxymethylnaphthalene <=> 1-Naphthaldehyde. 1-Hydroxymethylnaphthalene + NAD+ <=> 1-Naphthaldehyde + NADH + H+ (R06917, EC 1.1.1.1). Catalysed by S-(hydroxymethyl)glutathione dehydrogenase / alcohol dehydrogenase: LY89DRAFT_684316; alcohol dehydrogenase, propanol-preferring: LY89DRAFT_501835, LY89DRAFT_594936, LY89DRAFT_611685, LY89DRAFT_636274, LY89DRAFT_680480, LY89DRAFT_687066, LY89DRAFT_693026, LY89DRAFT_699606, LY89DRAFT_701993, LY89DRAFT_765982.
- (2-Naphthyl)methanol <=> 2-Naphthaldehyde. (2-Naphthyl)methanol + NAD+ <=> 2-Naphthaldehyde + NADH + H+ (R06927, EC 1.1.1.1). Catalysed by S-(hydroxymethyl)glutathione dehydrogenase / alcohol dehydrogenase: LY89DRAFT_684316; alcohol dehydrogenase, propanol-preferring: LY89DRAFT_501835, LY89DRAFT_594936, LY89DRAFT_611685, LY89DRAFT_636274, LY89DRAFT_680480, LY89DRAFT_687066, LY89DRAFT_693026, LY89DRAFT_699606, LY89DRAFT_701993, LY89DRAFT_765982.
- 2-Phenylacetamide <=> Phenylacetic acid. 2-Phenylacetamide + H2O <=> Phenylacetic acid + Ammonia (R02540, EC 3.5.1.4). Catalysed by amidase: LY89DRAFT_135935, LY89DRAFT_25621, LY89DRAFT_596444, LY89DRAFT_599681, LY89DRAFT_617419, LY89DRAFT_629688, LY89DRAFT_632449, LY89DRAFT_639168, LY89DRAFT_646707, LY89DRAFT_673656, LY89DRAFT_679936, LY89DRAFT_689734, LY89DRAFT_690351, LY89DRAFT_704645, LY89DRAFT_716878, LY89DRAFT_719587, LY89DRAFT_735059, LY89DRAFT_738284, LY89DRAFT_748175, LY89DRAFT_778091, LY89DRAFT_778485, LY89DRAFT_782352, LY89DRAFT_783805, LY89DRAFT_783806, LY89DRAFT_784254, LY89DRAFT_786303, LY89DRAFT_787903.
- Phenylacetonitrile <=> Phenylacetic acid. Phenylacetonitrile + 2 H2O <=> Phenylacetic acid + Ammonia (R07855, EC 3.5.5.1). Catalysed by nitrilase: LY89DRAFT_573987, LY89DRAFT_678681, LY89DRAFT_686033, LY89DRAFT_687109.
- Benzonitrile <=> Benzoate. Benzonitrile + 2 H2O <=> Benzoate + Ammonia (R05591, EC 3.5.5.1). Catalysed by nitrilase: LY89DRAFT_573987, LY89DRAFT_678681, LY89DRAFT_686033, LY89DRAFT_687109.
- Benzamide <=> Benzoate. Benzamide + H2O <=> Benzoate + Ammonia (R05590, EC 3.5.1.4). Catalysed by amidase: LY89DRAFT_135935, LY89DRAFT_25621, LY89DRAFT_596444, LY89DRAFT_599681, LY89DRAFT_617419, LY89DRAFT_629688, LY89DRAFT_632449, LY89DRAFT_639168, LY89DRAFT_646707, LY89DRAFT_673656, LY89DRAFT_679936, LY89DRAFT_689734, LY89DRAFT_690351, LY89DRAFT_704645, LY89DRAFT_716878, LY89DRAFT_719587, LY89DRAFT_735059, LY89DRAFT_738284, LY89DRAFT_748175, LY89DRAFT_778091, LY89DRAFT_778485, LY89DRAFT_782352, LY89DRAFT_783805, LY89DRAFT_783806, LY89DRAFT_784254, LY89DRAFT_786303, LY89DRAFT_787903.
- (R)-Lactate <=> Methylglyoxal. (R)-Lactate <=> Methylglyoxal + H2O (R09796, EC 4.2.1.130). Catalysed by D-lactate dehydratase: LY89DRAFT_609778.
- 1D-chiro-Inositol <=> 1-Keto-D-chiro-inositol. 1D-chiro-Inositol + NAD+ <=> 1-Keto-D-chiro-inositol + NADH + H+ (R09951, EC 1.1.1.369). Catalysed by myo-inositol 2-dehydrogenase / D-chiro-inositol 1-dehydrogenase: LY89DRAFT_745392.
- L-Rhamnose <=> L-Rhamnono-1,4-lactone. L-Rhamnose + NADP+ <=> L-Rhamnono-1,4-lactone + NADPH + H+ (R10788, EC 1.1.1.377, 1.1.1.378). Catalysed by L-rhamnose 1-dehydrogenase: LY89DRAFT_684259, LY89DRAFT_707448.
- L-Rhamnose <=> L-Rhamnono-1,4-lactone. L-Rhamnose + NAD+ <=> L-Rhamnono-1,4-lactone + NADH + H+ (R10995, EC 1.1.1.378). Catalysed by L-rhamnose 1-dehydrogenase: LY89DRAFT_684259, LY89DRAFT_707448.
- Guanidine <=> Carboxyguanidine. ATP + Guanidine + HCO3- <=> ADP + Orthophosphate + Carboxyguanidine (R13626, EC 6.3.4.26). Catalysed by urea/guanidine carboxylase: LY89DRAFT_625418.

Other genes on the map
- LY89DRAFT_726349: CoA-transferase family III [K01796; EC 5.1.99.4]

Modules complete in this genome
- Formaldehyde assimilation, xylulose monophosphate pathway (M00344)
- Pentose phosphate pathway (Pentose phosphate cycle) (M00004)
- Pentose phosphate pathway, oxidative phase, glucose-6P => ribulose-5P (M00006)
- Pentose phosphate pathway, non-oxidative phase, fructose-6P => ribose-5P (M00007)
- Galacturonate degradation, fungi, galacturonate => glycerol (M00630)
- Assimilatory nitrate reduction, nitrate => ammonia (M00531)
